One subsystem of AGORA2 Campylobacter jejuni subsp jejuni xy259, a genome-scale metabolic model of Campylobacter jejuni subsp jejuni xy259, version 2.01: 5 reactions and 7 genes.

- H2O + 1-phosphatidyl-1D-myo-inositol 3,4-bisphosphate(5-) => 1-phosphatidyl-1D-myo-inositol 3-phosphate(3-) + phosphate in the cytosol. 1-Phosphatidyl-1D-Myo-Inositol-3, 4-Bisphosphate 4-Phosphohydrolase (EC 3.1.3.66), encoded by CJMHH1_RS04900.
- ATP + 1D-myo-inositol 1,4,5-trisphosphate(6-) => ADP + H+ + 1D-myo-inositol 1,3,4,5-tetrakisphosphate(8-) in the cytosol. Inositol-1, 4, 5-Trisphosphate 3-Kinase, encoded by CJMHH1_RS03860 or WP_002852582.1.
- H2O + 1D-myo-Inositol 3,4-bisphosphate => 1D-myo-inositol 3-phosphate(2-) + phosphate in the cytosol. Inositol-3, 4-Bisphosphate 4-Phosphatase (EC 3.1.3.66), encoded by CJMHH1_RS04900.
- H2O + myo-inositol hexakisphosphate(12-) <=> myo-inositol 1,3,4,5,6-pentakisphosphate(10-) + phosphate in the cytosol. myo-Inositol-hexakisphosphate 6-phosphohydrolase, encoded by CJMHH1_RS04670 or CJMHH1_RS06480 or CJMHH1_RS05475.
- ATP + 1-phosphatidyl-1D-myo-inositol 4-phosphate(3-) <=> ADP + H+ + phosphatidylinositol 4,5-bisphosphate in the cytosol. ATP:1-phosphatidyl-1D-myo-inositol-4-phosphate 5-phosphotransferase, encoded by WP_002864780.1.

Subsystem: Inositol phosphate metabolism